Galactose metabolism in Streptococcus pneumoniae serotype A19 (strain TCH8431)
Subsystem of Path2Models BMID000000140896, a genome-scale metabolic model of Streptococcus pneumoniae serotype A19 (strain TCH8431). It holds 33 reactions and 49 genes.
The model assigns no subsystems; reactions are grouped by the KEGG pathway of their KEGG reaction, so a group may be only a fragment of its pathway. Arrows are two-way because the pipeline did not curate directions.

1. alpha-D-Glucose 1-phosphate 1,6-phosphomutase (MNXR34277_i), EC 5.4.2.10, 5.4.2.2, 5.4.2.5, 5.4.2.6, 5.4.2.8
   alpha-D-glucose 6-phosphate(2-) ⇌ alpha-D-glucose 1-phosphate(2-)  (intracellular)
   Genes: HMPREF0837_11732 or MetaCyc_GH2H_1771_MONOMER

2. UTP:alpha-D-glucose-1-phosphate uridylyltransferase (MNXR37123_i), EC 2.7.7.9
   H(+) + diphosphate(3-) + UDP-D-glucose(2-) ⇌ H(+) + UTP (3-) + alpha-D-glucose 1-phosphate(2-)  (intracellular)
   Genes: HMPREF0837_10089 or MetaCyc_GH2H_107_MONOMER

3. UDP-glucose:alpha-D-galactose-1-phosphate uridylyltransferase (MNXR56013_i), EC 2.7.7.12
   alpha-D-galactose 1-phosphate(2-) + UDP-D-glucose(2-) ⇌ alpha-D-glucose 1-phosphate(2-) + UDP-alpha-D-galactose  (intracellular)
   Genes: HMPREF0837_12054 or HMPREF0837_12075 or MetaCyc_GH2H_2096_MONOMER or MetaCyc_GH2H_2117_MONOMER

4. UDP-glucose 4-epimerase (MNXR55998_i), EC 5.1.3.2
   UDP-D-glucose(2-) ⇌ UDP-alpha-D-galactose  (intracellular)
   Genes: HMPREF0837_11843 or HMPREF0837_12053 or HMPREF0837_12091 or MetaCyc_GH2H_1883_MONOMER or MetaCyc_GH2H_2095_MONOMER

5. UTP:alpha-D-galactose-1-phosphate uridylyltransferase (MNXR55540_i), EC 2.7.7.10
   H(+) + diphosphate(3-) + UDP-alpha-D-galactose ⇌ H(+) + UTP (3-) + alpha-D-galactose 1-phosphate(2-)  (intracellular)
   Genes: HMPREF0837_12054 or HMPREF0837_12075

6. ATP:D-galactose 1-phosphotransferase (MNXR32659_i), EC 2.7.1.6
   H(+) + alpha-D-galactose 1-phosphate(2-) + ADP ⇌ ATP + D-galactopyranose  (intracellular)
   Genes: HMPREF0837_12076

7. R03634 (MNXR35877_i), EC 3.2.1.22
   raffinose + D-galactopyranose ⇌ stachyose + H2O  (intracellular)
   Genes: HMPREF0837_12128

8. Stachyose fructohydrolase (MNXR59507_i), EC 3.2.1.26
   stachyose + H2O ⇌ beta-D-fructofuranose + manninotriose  (intracellular)
   Genes: HMPREF0837_11967 or HMPREF0837_12022

9. R05549 (MNXR59878_i), EC 3.2.1.22
   melibiose + D-galactopyranose ⇌ manninotriose + H2O  (intracellular)
   Genes: HMPREF0837_12128

10. Raffinose fructohydrolase (MNXR55876_i), EC 3.2.1.26
   H2O + raffinose ⇌ melibiose + beta-D-fructofuranose  (intracellular)
   Genes: HMPREF0837_11967 or HMPREF0837_12022

11. melibiose galactohydrolase (MNXR31035_i), EC 3.2.1.20, 3.2.1.22
   melibiose + H2O ⇌ D-glucopyranose + D-galactopyranose  (intracellular)
   Genes: HMPREF0837_12128

12. Raffinose galactohydrolase (MNXR32322_i), EC 3.2.1.22
   H2O + raffinose ⇌ sucrose + D-galactopyranose  (intracellular)
   Genes: HMPREF0837_12128

13. Galactosylglycerol galactohydrolase (MNXR31560_i), EC 3.2.1.22
   H2O + 3-beta-D-galactosyl-sn-glycerol ⇌ alditol + D-galactopyranose  (intracellular)
   Genes: HMPREF0837_12128

14. Epimelibiose galactohydrolase (MNXR31168_i), EC 3.2.1.22
   H2O + Epimelibiose ⇌ D-mannopyranose + D-galactopyranose  (intracellular)
   Genes: HMPREF0837_12128

15. Melibiitol galactohydrolase (MNXR55703_i), EC 3.2.1.22
   H2O + 1-O-β-D-glucopyranosyl-D-mannitol ⇌ D-glucitol + D-galactopyranose  (intracellular)
   Genes: HMPREF0837_12128

16. 3-O-alpha-D-Galactosyl-1D-myo-inositol galactohydrolase (MNXR31508_i), EC 3.2.1.22
   H2O + alpha-D-galactosyl-(1->3)-1D-myo-inositol ⇌ myo-inositol + D-galactopyranose  (intracellular)
   Genes: HMPREF0837_12128

17. Lactose galactohydrolase (MNXR35625_i), EC 3.2.1.108, 3.2.1.23
   H2O + lactose ⇌ D-galactopyranose + alpha-D-glucose  (intracellular)
   Genes: HMPREF0837_10938

18. ATP:alpha-D-glucose 6-phosphotransferase (MNXR14890_i), EC 2.7.1.1, 2.7.1.2
   H(+) + alpha-D-glucose 6-phosphate(2-) + ADP ⇌ ATP + alpha-D-glucose  (intracellular)
   Genes: HMPREF0837_10960

19. alpha-D-Glucose 6-phosphate phosphohydrolase (MNXR14892_i), EC 3.1.3.9
   H2O + alpha-D-glucose 6-phosphate(2-) ⇌ phosphate + alpha-D-glucose  (intracellular)
   Genes: HMPREF0837_10960

20. Galactan galactohydrolase (MNXR59222_i), EC 3.2.1.23
   H2O + galactan ⇌ galactan + D-galactopyranose  (intracellular)
   Genes: HMPREF0837_10348 or HMPREF0837_10938

21. UTP:D-Tagatose 6-phosphate 1-phosphotransferase (MNXR59464_i), EC 2.7.1.11
   2 H(+) + D-tagatose 1,6-bisphosphate + UDP ⇌ UTP (3-) + D-tagatofuranose 6-phosphate(2-)  (intracellular)
   Genes: HMPREF0837_11594 or HMPREF0837_11309

22. ATP:D-tagatose-6-phosphate 1-phosphotransferase (MNXR4173_i), EC 2.7.1.11, 2.7.1.144, 2.7.1.145, 2.7.1.56
   H(+) + D-tagatose 1,6-bisphosphate + ADP ⇌ ATP + D-tagatofuranose 6-phosphate(2-)  (intracellular)
   Genes: HMPREF0837_11309 or HMPREF0837_11594 or MetaCyc_GH2H_1343_MONOMER

23. CTP:D-Tagatose 6-phosphate 1-phosphotransferase (MNXR59463_i), EC 2.7.1.11
   2 H(+) + D-tagatose 1,6-bisphosphate + CDP ⇌ CTP(3-) + D-tagatofuranose 6-phosphate(2-)  (intracellular)
   Genes: HMPREF0837_11594 or HMPREF0837_11309

24. ITP:D-Tagatose 6-phosphate 1-phosphotransferase (MNXR59465_i), EC 2.7.1.11
   2 H(+) + D-tagatose 1,6-bisphosphate + IDP ⇌ ITP(3-) + D-tagatofuranose 6-phosphate(2-)  (intracellular)
   Genes: HMPREF0837_11594 or HMPREF0837_11309

25. D-Galactose 6-phosphate ketol-isomerase (MNXR55526_i), EC 5.3.1.26
   D-tagatofuranose 6-phosphate(2-) ⇌ D-galactose 6-phosphate  (intracellular)
   Genes: HMPREF0837_11307 or HMPREF0837_11308 or MetaCyc_GH2H_1341_MONOMER or MetaCyc_GH2H_1342_MONOMER

26. Lactose 6-phosphate 6-phosphogalactohydrolase (MNXR59466_i), EC 3.2.1.85
   H2O + lactose 6-phosphate ⇌ beta-D-glucose + D-galactose 6-phosphate  (intracellular)
   Genes: HMPREF0837_10775 or HMPREF0837_11314 or MetaCyc_GH2H_806_MONOMER or MetaCyc_GH2H_1348_MONOMER

27. UDP-D-galactopyranose furanomutase (MNXR55999_i), EC 5.4.99.9
   UDP-alpha-D-galactose ⇌ UDP-alpha-D-galactofuranose  (intracellular)
   Genes: MetaCyc_GH2H_691_MONOMER or MetaCyc_GH2H_692_MONOMER

28. Protein-N(pai)-phosphohistidine:sugar N(pai)-phosphotransferase (MNXR16200_i), EC 2.7.1.69
   2 H(+) + galactitol 1-phosphate + Protein histidine ⇌ galactitol + Protein N(pi)-phospho-L-histidine  (intracellular)
   Genes: HMPREF0837_10934 or HMPREF0837_10935 or HMPREF0837_10936 or HMPREF0837_11301 or HMPREF0837_11302

29. Protein-N(pai)-phosphohistidine:sugar N(pai)-phosphotransferase (MNXR15663_i), EC 2.7.1.69
   2 H(+) + lactose 6-phosphate + Protein histidine ⇌ lactose + Protein N(pi)-phospho-L-histidine  (intracellular)
   Genes: HMPREF0837_10774 or HMPREF0837_10776 or HMPREF0837_11312 or HMPREF0837_11313

30. Protein-N(pai)-phosphohistidine:N-Acetyl-D-galactosamine N(pai)-phosphotransferase (MNXR60756_i), EC 2.7.1.69
   2 H(+) + Protein histidine + N-acetyl-D-galactosamine 6-phosphate ⇌ N-acetyl-D-galactosamine + Protein N(pi)-phospho-L-histidine  (intracellular)
   Genes: HMPREF0837_10624 or HMPREF0837_10626 or HMPREF0837_10627 or HMPREF0837_10628

31. Protein-N(pai)-phosphohistidine:D-Galactosamine N(pai)-phosphotransferase (MNXR60757_i), EC 2.7.1.69
   2 H(+) + D-galactosamine 6-phosphate + Protein histidine ⇌ Protein N(pi)-phospho-L-histidine + D-Chondrosamine  (intracellular)
   Genes: HMPREF0837_10624

32. D-tagatose 1,6-bisphosphate D-glyceraldehyde-3-phosphate-lyase (glycerone-phosphate-forming) (MNXR5031_i), EC 4.1.2.40
   D-tagatose 1,6-bisphosphate ⇌ D-glyceraldehyde 3-phosphate + glycerone phosphate  (intracellular)
   Genes: HMPREF0837_11310 or MetaCyc_GH2H_1344_MONOMER

33. N-acetyl-D-galactosamine 6-phosphate amidohydrolase (MNXR59797_i), EC 3.5.1.25
   H2O + N-acetyl-D-galactosamine 6-phosphate ⇌ acetate + D-galactosamine 6-phosphate  (intracellular)
   Genes: MetaCyc_GH2H_53_MONOMER

Genes: HMPREF0837_11732, MetaCyc_GH2H_1771_MONOMER, HMPREF0837_10960, HMPREF0837_10089, MetaCyc_GH2H_107_MONOMER, HMPREF0837_10934, HMPREF0837_10935, HMPREF0837_10936, HMPREF0837_11301, HMPREF0837_11302, HMPREF0837_12128, HMPREF0837_11309, HMPREF0837_11594, MetaCyc_GH2H_1343_MONOMER, HMPREF0837_11310, MetaCyc_GH2H_1344_MONOMER, HMPREF0837_10775, HMPREF0837_11314, MetaCyc_GH2H_806_MONOMER, MetaCyc_GH2H_1348_MONOMER, HMPREF0837_11967, HMPREF0837_12022, HMPREF0837_10774, HMPREF0837_10776, HMPREF0837_11312, HMPREF0837_11313, HMPREF0837_10938, HMPREF0837_11843, HMPREF0837_12053, HMPREF0837_12091, MetaCyc_GH2H_1883_MONOMER, MetaCyc_GH2H_2095_MONOMER, HMPREF0837_12054, HMPREF0837_12075, MetaCyc_GH2H_2096_MONOMER, MetaCyc_GH2H_2117_MONOMER, HMPREF0837_12076, HMPREF0837_10348, HMPREF0837_11307, HMPREF0837_11308, MetaCyc_GH2H_1341_MONOMER, MetaCyc_GH2H_1342_MONOMER, HMPREF0837_10624, HMPREF0837_10626, HMPREF0837_10627, HMPREF0837_10628, MetaCyc_GH2H_53_MONOMER, MetaCyc_GH2H_691_MONOMER, MetaCyc_GH2H_692_MONOMER